lane121s003968_megahit (franciscozorrilla/soil_auxo): genome-scale metabolic model of an organism or community that the file does not name
File lane121s003968_megahit.xml in the GitHub repository franciscozorrilla/soil_auxo.
Description: This model was built with CarveMe version 1.5.1

The model has 1751 reactions, 1203 metabolites and 951 genes. Metabolites by compartment: cytosol 778, periplasm 217, extracellular space 208.
The model file names no subsystems; reactions are grouped by the subsystem or pathway that their identifiers have in BiGG, VMH, KEGG or MetaCyc, so a group may be only a fragment of its pathway.

Subsystems (reactions, genes):
- Exchange and demand reactions: 211, 0
- Transport, Inner Membrane: 173, 95
- Transport: 132, 144
- Cofactor and Prosthetic Group Biosynthesis: 105, 112
- Glycerophospholipid metabolism: 98, 13
- Nucleotide Salvage Pathway: 97, 63
- Transport, Outer Membrane Porin: 91, 1
- Alternate Carbon Metabolism: 84, 58
- Inorganic Ion Transport and Metabolism: 46, 27
- Cell Envelope Biosynthesis: 41, 31
- Transport, extracellular: 36, 39
- Membrane Lipid Metabolism: 32, 16
- Murein Recycling: 31, 12
- Arginine and proline metabolism: 30, 40
- Amino acids and related molecules: 26, 21
- Methionine Metabolism: 23, 18
- Transport, Outer Membrane: 21, 1
- Tyrosine, Tryptophan, and Phenylalanine Metabolism: 21, 21
- Purine and Pyrimidine Biosynthesis: 20, 20
- Valine, leucine, and isoleucine metabolism: 19, 19
- Glycolysis / Gluconeogenesis: 19, 31
- Carbohydrates and related molecules: 17, 14
- Oxidative Phosphorylation: 15, 24
- Nucleotides and nucleic acids: 14, 8
- Cysteine Metabolism: 14, 19
- Threonine and Lysine Metabolism: 13, 15
- Lipids: 12, 18
- Nitrogen metabolism: 12, 5
- Folate Metabolism: 12, 12
- Histidine metabolism: 12, 13
- Murein Biosynthesis: 12, 7
- Pyruvate metabolism: 11, 11
- Amino Acid Metabolism: 11, 2
- Citric Acid Cycle: 10, 14
- Pentose phosphate pathway: 10, 10
- Glycine and Serine Metabolism: 9, 11
- Alanine and Aspartate Metabolism: 8, 15
- Alternate Carbon and Nitrogen source, Amines and Polyamines Metabolism: 7, 0
- Anaplerotic Reactions: 7, 9
- Coenzymes and prosthetic groups: 6, 7
- Membrane bioenergetics: 6, 16
- Valine, leucine and isoleucine degradation: 6, 8
- 4 hydroxyphenylacetate catabolism: 5, 1
- Fatty Acid Degradation: 5, 9
- Nucleotide Metabolism: 5, 4
- Methylglyoxal Metabolism: 5, 6
- Lysine metabolism: 5, 2
- Reactions with no subsystem: 5, 2
- Butanoate metabolism: 4, 5
- Purine metabolism: 4, 4
- Pyrimidine metabolism: 4, 4
- Glyoxylate Metabolism: 4, 2
- Fatty acid synthesis: 4, 10
- Glyoxylate and dicarboxylate metabolism: 4, 3
- Fructose and mannose metabolism: 3, 3
- Propanoate metabolism: 3, 2
- Glycine, serine and threonine metabolism: 3, 2
- Glycerolipid metabolism: 3, 4
- ATP-driven transport: 3, 6
- Starch and sucrose metabolism: 3, 2
- Aromatic Compound degradation: 3, 2
- Fatty acid activation: 3, 4
- Fatty Acid Metabolism: 3, 0
- Phosphate and sulfur: 3, 0
- Glutamate metabolism: 3, 4
- Central Metabolism: 3, 4
- Lysine biosynthesis: 2, 1
- Carbohydrate Metabolism: 2, 1
- Nucleotides: 2, 1
- Lysine degradation: 2, 0
- Sulfur metabolism: 2, 1
- Transport of unknown mechanism: 2, 0
- ROS Detoxification: 2, 5
- Other Amino Acid Metabolism: 2, 1
- Polyprenyl Metabolism: 2, 0
- Folate biosynthesis: 2, 2
- Riboflavin metabolism: 2, 2
- Alternate Carbon and Nitrogen source, D Amino acids Metabolism: 2, 0
- TCA cycle: 2, 3
- Galactose metabolism: 2, 0
- Tyrosine metabolism: 2, 1
- Cofactor and Prosthetic Group Metabolism: 2, 6
- Respiratory chain: 2, 4
- Biomass and maintenance functions: 2, 2
- Thiamine metabolism: 2, 2
- Ubiquinone and other terpenoid-quinone biosynthesis: 1, 1
- Complex Alcohol Metabolism: 1, 1
- Benzoate degradation: 1, 1
- Alternate Carbon, Butanediol Metabolism: 1, 7
- Purine metabolism (De novo): 1, 2
- Redox Metabolism: 1, 1
- Phenylalanine, tyrosine and tryptophan biosynthesis: 1, 2
- Pentose and glucuronate interconversions: 1, 1
- arsenate detoxification II: 1, 1
- Cellulose Metabolism: 1, 0
- Sulfite metabolism: 1, 1
- Secondary transporters: 1, 0
- Phenylacetyl-CoA pathway: 1, 2
- Energy Metabolism: 1, 3
- Methane metabolism: 1, 2
- Iron uptake and metabolism: 1, 0
- PEP-dependent transporter: 1, 0
- One carbon pool by folate: 1, 1
- Lipid Metabolism: 1, 0
- Alternate Carbon, Ascorbate and Aldarate Metabolism: 1, 0
- Glutathione metabolism: 1, 1
- Nitrite metabolism: 1, 1
- Cholesterol metabolism: 1, 0
- Terpenoid backbone biosynthesis: 1, 1
- Fatty acid elongation: 1, 7
- 1 2 Propanediol Catabolism: 1, 1
- Inositol Metabolism: 1, 1
- Nicotinate and nicotinamide metabolism: 1, 1
- Channel-type facilitator: 1, 1
- Aromatic Acid Breakdown: 1, 1
- Photorespiration/Glyoxylate Degredation: 1, 1
- Porphyrin and chlorophyll metabolism: 1, 0
- Phenylalanine metabolism: 1, 0
- NAD Metabolism: 1, 2
- Vitamins and Cofactor Biosynthesis: 1, 2
- Aromatic Compounds Degradation, Phenylacetyl CoA Catabolom: 1, 1
- Translation: 1, 1
- Raffinose Metabolism: 1, 1
- Oxidoreduction of electron transfer metabolites: 1, 1
- FUM transport: 1, 1
- Thiamin Biosynthesis: 1, 1
- Tryptophan metabolism: 1, 2
- Aminosugar metabolism: 1, 1

Biomass reaction Biomass reaction: 0.000223 10-Formyltetrahydrofolate + 0.513689 L-Alanine + 0.000223 S-Adenosyl-L-methionine + 0.295792 L-Arginine + 0.241055 L-Asparagine + 0.241055 L-Aspartate + 54.1248 ATP + 0.005205 Calcium + 0.005205 Chloride + 0.000576 Coenzyme A + 0.0001 Co2+ + 0.133508 CTP + 0.000709 Copper + 0.09158 L-Cysteine + 0.026166 DATP + 0.027017 DCTP + 0.027017 DGTP + 0.026166 DTTP + 0.000223 Flavin adenine dinucleotide oxidized + 0.006715 Fe2+ + 0.007808 Iron (Fe3+) + 0.26316 L-Glutamine + 0.26316 L-Glutamate + 0.612638 Glycine + 0.215096 GTP + 48.6015 H2O + 0.094738 L-Histidine + 0.290529 L-Isoleucine + 0.195193 Potassium + 0.450531 L-Leucine + 0.343161 L-Lysine + 0.153686 L-Methionine + 0.008675 Magnesium + 0.000223 5,10-Methylenetetrahydrofolate + 0.000691 Manganese + 0.0001 Menaquinol 8 + 0.001831 Nicotinamide adenine dinucleotide + 0.000447 Nicotinamide adenine dinucleotide phosphate + 0.185265 L-Phenylalanine + 0.221055 L-Proline + 0.000223 Pyridoxal 5'-phosphate + 0.000223 Riboflavin C17H20N4O6 + 0.215792 L-Serine + 0.004338 Sulfate + 0.000223 5,6,7,8-Tetrahydrofolate + 0.000223 Thiamine diphosphate + 0.253687 L-Threonine + 0.056843 L-Tryptophan + 0.137896 L-Tyrosine + 0.1 Undecaprenyl-diphospho-N-acetylmuramoyl-(N-acetylglucosamine)-L-ala-D-glu-meso-2,6-diaminopimeloyl-D-ala-D-ala + 0.144104 UTP + 0.423162 L-Valine + 0.000341 Zinc => 53.95 ADP + 53.95 H+ + 53.9457 Phosphate + 0.773903 Diphosphate